# Aspartate Metabolism (SMP0387717)

Organism: Escherichia coli 042
Category: Metabolite Pathway / Metabolic

## Description
Aspartate is synthesized from and broken down to oxaloacetate, a TCA cycle intermediate, via a reversible transamination reaction with glutamate. This reaction is catalyzed by the aminotransferase AspC or TyrB. Aspartate is a component of proteins and is involved in many biosyntheses pathways like NAD biosynthesis and beta-alanine metabolism. Aspartate can also be synthesized from fumaric acid through an aspartate ammonia lyase. Aspartate also participates in the synthesis of L-asparagine through two different methods, either through aspartate ammonia ligase or asparagine synthetase B. Aspartate is also a precursor of fumaric acid. Again it has two possible ways of synthesizing it. First set of reactions follows an adenylo succinate synthetase that yields adenylsuccinic acid and then adenylosuccinate lyase in turns leads to fumaric acid. The second way is through argininosuccinate synthase that yields argininosuccinic acid and then argininosuccinate lyase in turns leads to fumaric acid.

## References
PMID 1973930, PMID 8905232, PMID 9278503, PMID 2841129, PMID 2187483, PMID 10425677, PMID 3541901, PMID 2987841, PMID 7610040, PMID 3058695, PMID 2123815, PMID 16738553, PMID 8265357, PMID 3912513, PMID 6364131, PMID 6302686, PMID 2459698, PMID 6300835, PMID 3897210, PMID 3521591